Alanine, aspartate and glutamate metabolism - Amycolatopsis sp. cg5
KEGG pathway amyo00250
Organism: Amycolatopsis sp. cg5
The steps and any description are KEGG's general ones. This genome's genes are matched to them by orthology.
Only part of this genome's gene assignments is listed here.
Class: Metabolism > Amino acid metabolism

GABA (gamma-Aminobutyrate) shunt (module M00027, partly present)
1) L-Glutamate => 4-Aminobutanoate. L-Glutamate <=> 4-Aminobutanoate + CO2 (R00261, EC 4.1.1.15). Catalysed by glutamate decarboxylase: AB5J62_40050.
2) 4-Aminobutanoate <=> Succinate semialdehyde. 4-Aminobutanoate + 2-Oxoglutarate <=> Succinate semialdehyde + L-Glutamate (R01648, EC 2.6.1.19). Catalysed by 4-aminobutyrate aminotransferase / (S)-3-amino-2-methylpropionate transaminase / 5-aminovalerate transaminase: gabT (AB5J62_04965).
3) Succinate semialdehyde => Succinate. Reaction R00713 or R00714.

Further reactions
- L-Glutamate <=> Ammonia + 2-Oxoglutarate. L-Glutamate + NADP+ + H2O <=> 2-Oxoglutarate + Ammonia + NADPH + H+ (R00248, EC 1.4.1.13). Catalysed by glutamate synthase (NADPH) large chain: gltB (AB5J62_08275), gltB (AB5J62_28795).
- L-Glutamine + 2-Oxoglutarate => L-Glutamate. 2 L-Glutamate + NADP+ <=> L-Glutamine + 2-Oxoglutarate + NADPH + H+ (R00114, EC 1.4.1.13). Catalysed by glutamate synthase (NADPH) large chain: gltB.
- L-Glutamine => Ammonia + L-Glutamate. L-Glutamine + H2O <=> L-Glutamate + Ammonia (R00256, EC 6.3.5.5). Catalysed by carbamoyl-phosphate synthase large subunit: carB (AB5J62_26465); carbamoyl-phosphate synthase small subunit: carA (AB5J62_26470).
- L-Glutamine => Carbamoyl phosphate. 2 ATP + L-Glutamine + HCO3- + H2O <=> 2 ADP + Orthophosphate + L-Glutamate + Carbamoyl phosphate (R00575, EC 6.3.5.5). Catalysed by carbamoyl-phosphate synthase large subunit: carB; carbamoyl-phosphate synthase small subunit: carA.
- L-Glutamine => 5-Phosphoribosylamine. 5-Phosphoribosylamine + Diphosphate + L-Glutamate <=> L-Glutamine + 5-Phospho-alpha-D-ribose 1-diphosphate + H2O (R01072, EC 2.4.2.14). Catalysed by amidophosphoribosyltransferase: purF (AB5J62_41490).
- L-Aspartate => Fumarate. L-Aspartate <=> Fumarate + Ammonia (R00490, EC 4.3.1.1). Catalysed by aspartate ammonia-lyase: aspA (AB5J62_29660).
- L-Aspartate <=> L-Asparagine. ATP + L-Aspartate + L-Glutamine + H2O <=> AMP + Diphosphate + L-Asparagine + L-Glutamate (R00578, EC 6.3.5.4). Catalysed by asparagine synthase (glutamine-hydrolysing): asnB (AB5J62_29435).
- L-Aspartate => N-(L-Arginino)succinate. ATP + L-Citrulline + L-Aspartate <=> AMP + Diphosphate + N-(L-Arginino)succinate (R01954, EC 6.3.4.5). Catalysed by argininosuccinate synthase: argG (AB5J62_18135).
- N-(L-Arginino)succinate => Fumarate. N-(L-Arginino)succinate <=> Fumarate + L-Arginine (R01086, EC 4.3.2.1). Catalysed by argininosuccinate lyase: argH (AB5J62_13925).
